Glycolate metabolism in Pseudomonas putida KT2440
Subsystem of MD3 (SystemsBioinformatics/pub-data), a genome-scale metabolic model of Pseudomonas putida KT2440. It holds 3 reactions and 5 genes.

1. Glycolate oxidase, EC 1.1.3.15
   Glycolate + O2 => Glyoxylate + Hydrogen peroxide  (cytosol)
   Genes: PP_3746 and PP_3747 and PP_3745

2. Hydroxypyruvate isomerase, EC 5.3.1.22
   Hydroxypyruvate <=> 2-Hydroxy-3-oxopropanoate  (cytosol)
   Genes: PP_4298

3. Tartronate semialdehyde reductase, EC 1.1.1.-, 1.1.1.60
   2-Hydroxy-3-oxopropanoate + H+ + NADH <=> (R)-Glycerate + NAD+  (cytosol)
   Genes: PP_4299